One subsystem of Generated from BioCyc Pathway/Genome Database (bernardnguyen/RetSynth), a genome-scale metabolic model of an organism or community that the file does not name: 4 reactions and 3 genes.

- D-pinitol + galactinol → galactopinitol A + myo-inositol in the CCO-CYTOSOL. RXN-8277 (EC 2.4.1.-), encoded by (G-9585) or ().
- galactopinitol A + galactinol → ciceritol + myo-inositol in the CCO-CYTOSOL. RXN-8279 (EC 2.4.1.-), no gene assigned.
- D-ononitol + galactinol → D-galactosylononitol + myo-inositol in the CCO-CYTOSOL. RXN-8281 (EC 2.4.1.-), encoded by (G-9595) or (G-9585) or () or (G-9586).
- D-pinitol + galactinol → galactopinitol B + myo-inositol in the CCO-CYTOSOL. RXN-8278 (EC 2.4.1.-), no gene assigned.

Subsystem: galactosylcyclitol biosynthesis